One subsystem of pseudomonas_carveme (bnsb-lab-iith/NAViFluX), a genome-scale metabolic model of an organism or community that the file does not name: 326 reactions and 286 genes (part 1 of 2).
The model file names no subsystems; reactions are grouped by the subsystem or pathway that their identifiers have in BiGG, VMH, KEGG or MetaCyc, so a group may be only a fragment of its pathway.

reaction | equation | compartment | EC | gene rule | PMID
1,2 diacylglycerol transport via flipping (periplasm to cytoplasm, n-C14:0) | 1,2-Diacyl-sn-glycerol (ditetradecanoyl, n-C14:0) [periplasm] -> 1,2-Diacyl-sn-glycerol (ditetradecanoyl, n-C14:0) [cytosol] | several | - | - | -
1,2 diacylglycerol transport via flipping (periplasm to cytoplasm, n-C14:1) | 1,2-Diacyl-sn-glycerol (ditetradec-7-enoyl, n-C14:1) [periplasm] -> 1,2-Diacyl-sn-glycerol (ditetradec-7-enoyl, n-C14:1) [cytosol] | several | - | - | -
1,2 diacylglycerol transport via flipping (periplasm to cytoplasm, n-C16:0) | 1,2-Diacyl-sn-glycerol (dihexadecanoyl, n-C16:0) [periplasm] -> 1,2-Diacyl-sn-glycerol (dihexadecanoyl, n-C16:0) [cytosol] | several | - | - | -
1,2 diacylglycerol transport via flipping (periplasm to cytoplasm, n-C16:1) | 1,2-Diacyl-sn-glycerol (dihexadec-9-enoyl, n-C16:1) [periplasm] -> 1,2-Diacyl-sn-glycerol (dihexadec-9-enoyl, n-C16:1) [cytosol] | several | - | - | -
1,2 diacylglycerol transport via flipping (periplasm to cytoplasm, n-C18:0) | 1,2-Diacyl-sn-glycerol (dioctadecanoyl, n-C18:0) [periplasm] -> 1,2-Diacyl-sn-glycerol (dioctadecanoyl, n-C18:0) [cytosol] | several | - | - | -
1,2 diacylglycerol transport via flipping (periplasm to cytoplasm, n-C18:1) | 1,2-Diacyl-sn-glycerol (dioctadec-11-enoyl, n-C18:1) [periplasm] -> 1,2-Diacyl-sn-glycerol (dioctadec-11-enoyl, n-C18:1) [cytosol] | several | - | - | -
2 5 diketo D gluconate transport via proton symport  reversible  periplasm | 2,5-diketo-D-gluconate [periplasm] + H+ [periplasm] -> 2,5-diketo-D-gluconate [cytosol] + H+ [cytosol] | several | - | - | -
2-Acyl-sn-glycero-3-phosphatidate (n-C14:1) transporter via facilitated diffusion (periplasm) | 2-tetradec-7-enoyl-sn-glycerol 3-phosphate [periplasm] -> 2-tetradec-7-enoyl-sn-glycerol 3-phosphate [cytosol] | several | - | - | -
2-Acyl-sn-glycero-3-phosphatidate (n-C16:1) transporter via facilitated diffusion (periplasm) | 2-hexadec-9-enoyl-sn-glycerol 3-phosphate [periplasm] -> 2-hexadec-9-enoyl-sn-glycerol 3-phosphate [cytosol] | several | - | - | -
2-Acyl-sn-glycero-3-phosphoethanolamine (n-C12:0) transporter via facilitated diffusion (periplasm) | 2-Acyl-sn-glycero-3-phosphoethanolamine (n-C12:0) [periplasm] -> 2-Acyl-sn-glycero-3-phosphoethanolamine (n-C12:0) [cytosol] | several | - | - | -
2-Acyl-sn-glycero-3-phosphoethanolamine (n-C14:0) transporter via facilitated diffusion (periplasm) | 2-Acyl-sn-glycero-3-phosphoethanolamine (n-C14:0) [periplasm] -> 2-Acyl-sn-glycero-3-phosphoethanolamine (n-C14:0) [cytosol] | several | - | - | -
2-Acyl-sn-glycero-3-phosphoethanolamine (n-C14:1) transporter via facilitated diffusion (periplasm) | 2-Acyl-sn-glycero-3-phosphoethanolamine (n-C14:1) [periplasm] -> 2-Acyl-sn-glycero-3-phosphoethanolamine (n-C14:1) [cytosol] | several | - | - | -
2-Acyl-sn-glycero-3-phosphoethanolamine (n-C16:0) transporter via facilitated diffusion (periplasm) | 2-Acyl-sn-glycero-3-phosphoethanolamine (n-C16:0) [periplasm] -> 2-Acyl-sn-glycero-3-phosphoethanolamine (n-C16:0) [cytosol] | several | - | NP_251957.1 | -
2-Acyl-sn-glycero-3-phosphoethanolamine (n-C16:1) transporter via facilitated diffusion (periplasm) | 2-Acyl-sn-glycero-3-phosphoethanolamine (n-C16:1) [periplasm] -> 2-Acyl-sn-glycero-3-phosphoethanolamine (n-C16:1) [cytosol] | several | - | NP_251957.1 | -
2-Acyl-sn-glycero-3-phosphoethanolamine (n-C18:0) transporter via facilitated diffusion (periplasm) | 2-Acyl-sn-glycero-3-phosphoethanolamine (n-C18:0) [periplasm] -> 2-Acyl-sn-glycero-3-phosphoethanolamine (n-C18:0) [cytosol] | several | - | NP_251957.1 | -
2-Acyl-sn-glycero-3-phosphoethanolamine (n-C18:1) transporter via facilitated diffusion (periplasm) | 2-Acyl-sn-glycero-3-phosphoethanolamine (n-C18:1) [periplasm] -> 2-Acyl-sn-glycero-3-phosphoethanolamine (n-C18:1) [cytosol] | several | - | NP_251957.1 | -
2-Acyl-sn-glycero-3-phosphoglycerol (n-C12:0) transporter via facilitated diffusion (periplasm) | 2-Acyl-sn-glycero-3-phosphoglycerol (n-C12:0) [periplasm] -> 2-Acyl-sn-glycero-3-phosphoglycerol (n-C12:0) [cytosol] | several | - | - | -
2-Acyl-sn-glycero-3-phosphoglycerol (n-C14:1) transporter via facilitated diffusion (periplasm) | 2-Acyl-sn-glycero-3-phosphoglycerol (n-C14:1) [periplasm] -> 2-Acyl-sn-glycero-3-phosphoglycerol (n-C14:1) [cytosol] | several | - | - | -
2-Acyl-sn-glycero-3-phosphoglycerol (n-C16:0) transporter via facilitated diffusion (periplasm) | 2-Acyl-sn-glycero-3-phosphoglycerol (n-C16:0) [periplasm] -> 2-Acyl-sn-glycero-3-phosphoglycerol (n-C16:0) [cytosol] | several | - | NP_251957.1 | -
2-Acyl-sn-glycero-3-phosphoglycerol (n-C16:1) transporter via facilitated diffusion (periplasm) | 2-Acyl-sn-glycero-3-phosphoglycerol (n-C16:1) [periplasm] -> 2-Acyl-sn-glycero-3-phosphoglycerol (n-C16:1) [cytosol] | several | - | NP_251957.1 | -
2-Acyl-sn-glycero-3-phosphoglycerol (n-C18:0) transporter via facilitated diffusion (periplasm) | 2-Acyl-sn-glycero-3-phosphoglycerol (n-C18:0) [periplasm] -> 2-Acyl-sn-glycero-3-phosphoglycerol (n-C18:0) [cytosol] | several | - | NP_251957.1 | -
2-Acyl-sn-glycero-3-phosphoglycerol (n-C18:1) transporter via facilitated diffusion (periplasm) | 2-Acyl-sn-glycero-3-phosphoglycerol (n-C18:1) [periplasm] -> 2-Acyl-sn-glycero-3-phosphoglycerol (n-C18:1) [cytosol] | several | - | NP_251957.1 | -
2 ketogluconate transporter | 2-Dehydro-D-gluconate [periplasm] + H+ [periplasm] -> 2-Dehydro-D-gluconate [cytosol] + H+ [cytosol] | several | - | NP_250952.1 | -
2-oxobutanoate transport out via proton symport (periplasm) | 2-Oxobutanoate [periplasm] + H+ [periplasm] -> 2-Oxobutanoate [cytosol] + H+ [cytosol] | several | - | - | -
3OXOADPt LPAREN pp RPAREN | 3-Oxoadipate [periplasm] + H+ [periplasm] -> 3-Oxoadipate [cytosol] + H+ [cytosol] | several | - | NP_248920.1 | -
3,4DHBZ1t LPAREN pp RPAREN | 3,4-Dihydroxybenzoate [periplasm] + H+ [periplasm] -> 3,4-Dihydroxybenzoate [cytosol] + H+ [cytosol] | several | - | NP_248926.1 | -
4 hydroxyphenylacetate transport in via proton symport periplasm | 4 Hydroxyphenylacetic acid C8H8O3 [periplasm] + H+ [periplasm] -> 4 Hydroxyphenylacetic acid C8H8O3 [cytosol] + H+ [cytosol] | several | - | - | -
4 Oxopentanoate transport via Na symport | 4 Oxopentanoate [periplasm] + Sodium [periplasm] -> 4 Oxopentanoate [cytosol] + Sodium [cytosol] | several | - | NP_251925.1 | -
6 Hydroxy Nicotinic acid transport via proton symport  periplasm | 6-Hydroxynicotinate [periplasm] + H+ [periplasm] -> 6-Hydroxynicotinate [cytosol] + H+ [cytosol] | several | - | NP_252815.1 | -
Acetoacetate transport via proton symport  (periplasm) | Acetoacetate [periplasm] + H+ [periplasm] -> Acetoacetate [cytosol] + H+ [cytosol] | several | - | NP_250692.1 | -
Acetaldehyde reversible transport (periplasm) | Acetaldehyde [periplasm] <-> Acetaldehyde [cytosol] | several | - | none (spontaneous) | -
N-Acetyl-D-glucosamine transport via PEP:Pyr PTS  (periplasm) | N-Acetyl-D-glucosamine [periplasm] + Phosphoenolpyruvate [cytosol] -> N-Acetyl-D-glucosamine 6-phosphate [cytosol] + Pyruvate [cytosol] | several | - | (NP_249028.1 and NP_253156.1) or (NP_249028.1 and NP_252450.1 and NP_253156.1) | -
N-acetyl-D-mannosamine transport via PTS  (periplasm) | N-Acetyl-D-mannosamine [periplasm] + Phosphoenolpyruvate [cytosol] -> N-Acetyl-D-mannosamine 6-phosphate [cytosol] + Pyruvate [cytosol] | several | - | NP_249028.1 and NP_253156.1 | -
N-acetylneuraminate proton symport (periplasm) | N-Acetylneuraminate [periplasm] + H+ [periplasm] -> N-Acetylneuraminate [cytosol] + H+ [cytosol] | several | - | NP_250804.1 | -
Citrate transport via sodium symport  periplasm | Cis-Aconitate [periplasm] + Sodium [periplasm] -> Cis-Aconitate [cytosol] + Sodium [cytosol] | several | - | NP_249443.1 and NP_249444.1 and NP_249445.1 | -
Cisaconitate transport periplasm | Cis-Aconitate [periplasm] -> Cis-Aconitate [cytosol] | several | - | NP_250897.1 and NP_250899.1 | -
O-Acetyl-L-serine export via facilitated transport | O-Acetyl-L-serine [cytosol] -> O-Acetyl-L-serine [periplasm] | several | - | NP_250996.1 or NP_252048.1 or NP_252586.1 or NP_253467.1 | -
Na+/Acetate symport (periplasm) | Acetate [periplasm] + Sodium [periplasm] -> Acetate [cytosol] + Sodium [cytosol] | several | - | NP_251924.1 | -
Acetate transport in via proton symport | Acetate [periplasm] + 2 H+ [periplasm] -> Acetate [cytosol] + 2 H+ [cytosol] | several | - | NP_249874.1 | -
Adenine transport via proton symport (reversible) (periplasm) | Adenine [periplasm] + H+ [periplasm] -> Adenine [cytosol] + H+ [cytosol] | several | - | NP_253407.1 | -
AEP transport via ABC system periplasm | 2-Aminoethylphosphonate [periplasm] + ATP [cytosol] + H2O [cytosol] -> 2-Aminoethylphosphonate [cytosol] + ADP [cytosol] + H+ [cytosol] + Phosphate [cytosol] | several | - | NP_251940.1 or (NP_252003.1 and NP_252004.1 and NP_252005.1 and NP_252006.1) | -
2-oxoglutarate reversible transport via symport (periplasm) | 2-Oxoglutarate [periplasm] + H+ [periplasm] -> 2-Oxoglutarate [cytosol] + H+ [cytosol] | several | - | NP_248920.1 or NP_254217.1 | -
D-alanyl-D-alanine (DalaDala) transport via ABC system (periplasm) | D-Alanyl-D-alanine [periplasm] + ATP [cytosol] + H2O [cytosol] -> ADP [cytosol] + D-Alanyl-D-alanine [cytosol] + H+ [cytosol] + Phosphate [cytosol] | several | - | (NP_253193.1 and NP_253194.1 and NP_253195.1 and NP_253196.1) or (NP_253186.1 and NP_253193.1 and NP_253194.1 and NP_253195.1 and NP_253196.1) or (NP_253192.1 and NP_253193.1 and NP_253194.1 and NP_253195.1 and NP_253196.1) | -
L-alanine transport via ABC system (periplasm) | L-Alanine [periplasm] + ATP [cytosol] + H2O [cytosol] -> ADP [cytosol] + L-Alanine [cytosol] + H+ [cytosol] + Phosphate [cytosol] | several | - | NP_252527.1 or (NP_249761.1 and NP_249762.1 and NP_249763.1 and NP_249764.1 and NP_249765.1) | -
L-alanine transport in via sodium symport (periplasm) | L-Alanine [periplasm] + Sodium [periplasm] -> L-Alanine [cytosol] + Sodium [cytosol] | several | - | NP_250942.1 or NP_252331.1 | -
Allantoin transport in via proton symport (periplasm) | Allantoin [periplasm] + H+ [periplasm] -> Allantoin [cytosol] + H+ [cytosol] | several | - | NP_249167.1 | -
Ampicilin transport  periplasm | Ampicillin [periplasm] -> Ampicillin [cytosol] | several | - | - | -
L-ascorbate transport via PEP:Pyr PTS (periplasm) | L-Ascorbate [periplasm] + Phosphoenolpyruvate [cytosol] -> L-ascorbate-6-phosphate [cytosol] + Pyruvate [cytosol] | several | - | NP_249028.1 and NP_253156.1 | -
Arsenate reversible transport via symport (periplasm) | Arsenate [periplasm] + H+ [periplasm] -> Arsenate [cytosol] + H+ [cytosol] | several | - | NP_249141.1 or NP_252982.1 | -
L-aspartate transport via ABC system (periplasm) | L-Aspartate [periplasm] + ATP [cytosol] + H2O [cytosol] -> ADP [cytosol] + L-Aspartate [cytosol] + H+ [cytosol] + Phosphate [cytosol] | several | 3.6.3.21 | (NP_250892.1 and NP_250893.1) or (NP_250893.1 and NP_252881.1) or (NP_250892.1 and NP_250893.1 and NP_252881.1) or (NP_252547.1 and NP_252881.1 and NP_252882.1) or (NP_250030.1 and NP_250031.1 and NP_250032.1 and NP_250033.1) | -
Aspartate transport via proton symport (2 H) (periplasm) | L-Aspartate [periplasm] + 2 H+ [periplasm] -> L-Aspartate [cytosol] + 2 H+ [cytosol] | several | - | NP_249874.1 | -
L-aspartate transport in via proton symport (periplasm) | L-Aspartate [periplasm] + H+ [periplasm] -> L-Aspartate [cytosol] + H+ [cytosol] | several | - | NP_254166.1 | -
Beta-alanine transport in via proton symport (periplasm) | Beta-Alanine [periplasm] + H+ [periplasm] -> Beta-Alanine [cytosol] + H+ [cytosol] | several | - | NP_248819.1 | -
Transport of (r)-3-hydroxybutanoate [extraorganism-cytosol](passive) | (R)-3-Hydroxybutanoate [periplasm] + H+ [periplasm] -> (R)-3-Hydroxybutanoate [cytosol] + H+ [cytosol] | several | - | NP_250694.1 | -
Biliverdin transport via diffusion  periplasm to cytoplasm | Biliverdin cytosol [periplasm] <-> Biliverdin cytosol [cytosol] | several | - | - | -
Butanol transport via proton symport (periplasm) | Butanol [periplasm] + H+ [periplasm] -> Butanol [cytosol] + H+ [cytosol] | several | - | - | -
Butanesulfonate transport via ABC system (periplasm) | ATP [cytosol] + Butanesulfonate [periplasm] + H2O [cytosol] -> ADP [cytosol] + Butanesulfonate [cytosol] + H+ [cytosol] + Phosphate [cytosol] | several | - | NP_251286.1 or (NP_248874.1 and NP_250997.1) or (NP_251286.1 and NP_252527.1) or (NP_251289.1 and NP_252133.1) or (NP_252626.1 and NP_252627.1) or (NP_248763.1 and NP_251286.1 and NP_252138.1) or (NP_252132.1 and NP_252133.1 and NP_252135.1) or (NP_252625.1 and NP_252626.1 and NP_252627.1) | -
Benzyl alcohol transport in via proton symport (periplasm) | Benzyl alcohol [periplasm] + H+ [periplasm] -> Benzyl alcohol [cytosol] + H+ [cytosol] | several | - | - | -
Benzaldehyde transport in via proton symport (periplasm) | Benzaldehyde [periplasm] + H+ [periplasm] -> Benzaldehyde [cytosol] + H+ [cytosol] | several | - | - | -
Benzoate transport in via proton symport (periplasm) | Benzoate [periplasm] + H+ [periplasm] -> Benzoate [cytosol] + H+ [cytosol] | several | - | NP_253587.1 | -
Benzoate transport in via proton symport  2H | Benzoate [periplasm] + 2 H+ [periplasm] -> Benzoate [cytosol] + 2 H+ [cytosol] | several | - | NP_249874.1 | -
Calcium transport via ABC system (periplasm) | ATP [cytosol] + Calcium [periplasm] + H2O [cytosol] -> ADP [cytosol] + Calcium [cytosol] + H+ [cytosol] + Phosphate [cytosol] | several | 3.6.3.8 | NP_250120.1 | -
Cadmium (Cd+2) transport out via proton antiport (periplasm) | Cadmium [cytosol] + H+ [periplasm] + Potassium [periplasm] -> Cadmium [periplasm] + H+ [cytosol] + Potassium [cytosol] | several | - | NP_249088.1 or NP_252895.1 or (NP_248848.1 and NP_252895.1) | -
L-Cysteinylglycine (Cys-Gly) transport via ABC system (periplasm) | ATP [cytosol] + Cys Gly [periplasm] + H2O [cytosol] -> ADP [cytosol] + Cys Gly [cytosol] + H+ [cytosol] + Phosphate [cytosol] | several | - | (NP_253193.1 and NP_253194.1 and NP_253195.1 and NP_253196.1) or (NP_253186.1 and NP_253193.1 and NP_253194.1 and NP_253195.1 and NP_253196.1) or (NP_253192.1 and NP_253193.1 and NP_253194.1 and NP_253195.1 and NP_253196.1) | -
Chitobiose transport via PEP:Pyr PTS (periplasm) | N,N'-diacetylchitobiose [periplasm] + Phosphoenolpyruvate [cytosol] -> Diacetylchitobiose-6-phosphate [cytosol] + Pyruvate [cytosol] | several | - | NP_249028.1 or (NP_249028.1 and NP_253156.1) | -
Chloramphenicol transport via diffusion  periplasm to cytosol | Chloramphenicol [periplasm] -> Chloramphenicol [cytosol] | several | - | - | -
CO2 transporter via diffusion (periplasm) | CO2 [periplasm] <-> CO2 [cytosol] | several | - | none (spontaneous) | -
Cobalt transport out via proton antiporter (periplasm) | Co2+ [cytosol] + H+ [periplasm] + Potassium [periplasm] -> Co2+ [periplasm] + H+ [cytosol] + Potassium [cytosol] | several | - | NP_249088.1 or NP_252895.1 or (NP_248848.1 and NP_252895.1) | -
Conyferyl alcohol transport via diffusion   periplasm | Coniferol [periplasm] <-> Coniferol [cytosol] | several | - | - | -
Creatine transport via proton symport  reversible  periplasm | Creatine cytosol [periplasm] + H+ [periplasm] -> Creatine cytosol [cytosol] + H+ [cytosol] | several | - | NP_253033.1 | -
P-cresol transport out via proton antiport (periplasm) | P-Cresol [cytosol] + H+ [periplasm] -> P-Cresol [periplasm] + H+ [cytosol] | several | - | - | -
L-carnitine transport via ABC system (periplasm) | ATP [cytosol] + L-Carnitine [periplasm] + H2O [cytosol] -> ADP [cytosol] + L-Carnitine [cytosol] + H+ [cytosol] + Phosphate [cytosol] | several | - | (NP_253781.1 and NP_253782.1) or (NP_252577.1 and NP_252578.1 and NP_252580.1) or (NP_252578.1 and NP_252579.1 and NP_252580.1) or (NP_253781.1 and NP_253782.1 and NP_253783.1) or (NP_253781.1 and NP_253782.1 and NP_253790.1) or (NP_254063.1 and NP_254064.1 and NP_254075.1) | -
L-carnitine outward transport (H+ antiport) | L-Carnitine [periplasm] + H+ [periplasm] -> L-Carnitine [cytosol] + H+ [cytosol] | several | - | NP_252398.1 or NP_253033.1 or NP_254057.1 | -
Cytosine transport in via proton symport (periplasm) | Cytosine [periplasm] + H+ [periplasm] -> Cytosine [cytosol] + H+ [cytosol] | several | - | NP_249129.1 | -
Crotonobetaine transport via ABC system (periplasm) | ATP [cytosol] + Crotonobetaine [periplasm] + H2O [cytosol] -> ADP [cytosol] + Crotonobetaine [cytosol] + H+ [cytosol] + Phosphate [cytosol] | several | - | (NP_253781.1 and NP_253782.1) or (NP_253781.1 and NP_253782.1 and NP_253783.1) or (NP_253781.1 and NP_253782.1 and NP_253790.1) | -
Cronobetaine outward transport (H+ antiport) | Crotonobetaine [periplasm] + H+ [periplasm] <-> Crotonobetaine [cytosol] + H+ [cytosol] | several | - | NP_252398.1 or NP_253033.1 or NP_254057.1 | -
Copper transport via ABC system (periplasm) | ATP [cytosol] + Copper [periplasm] + H2O [cytosol] -> ADP [cytosol] + Copper [cytosol] + H+ [cytosol] + Phosphate [cytosol] | several | 3.6.3.4 | NP_250240.1 | -
Cyanate transport via proton symport  periplasm | Hydrogen cyanide [periplasm] + H+ [periplasm] -> Hydrogen cyanide [cytosol] + H+ [cytosol] | several | - | NP_250317.1 or NP_251190.1 | -
Cyanate transport via proton symport (periplasm) | Cyanate [periplasm] + H+ [periplasm] -> Cyanate [cytosol] + H+ [cytosol] | several | - | NP_248964.1 | -
D-alanine transport via ABC peptide transporter | D-Alanine [periplasm] + ATP [cytosol] + H2O [cytosol] -> ADP [cytosol] + D-Alanine [cytosol] + H+ [cytosol] + Phosphate [cytosol] | several | - | NP_253596.1 and NP_253597.1 and NP_253598.1 and NP_253599.1 and NP_253600.1 | -
M-diaminopimelic acid ABC transport (periplasm) | Meso-2,6-Diaminoheptanedioate [periplasm] + ATP [cytosol] + H2O [cytosol] -> Meso-2,6-Diaminoheptanedioate [cytosol] + ADP [cytosol] + H+ [cytosol] + Phosphate [cytosol] | several | - | NP_249005.1 | -
D tyrosine reversible transport via proton symport  periplasm | H+ [periplasm] + D Tyrosine [periplasm] -> H+ [cytosol] + D Tyrosine [cytosol] | several | - | - | -
1-deoxy-d-xyluose transport | 1-deoxy-D-xylulose [periplasm] + H+ [periplasm] -> 1-deoxy-D-xylulose [cytosol] + H+ [cytosol] | several | - | - | -
D-lactate transport via proton symport (periplasm) | H+ [periplasm] + D-Lactate [periplasm] -> H+ [cytosol] + D-Lactate [cytosol] | several | - | NP_253458.1 | -
Ethanolamine transport in via proton symport | Ethanolamine [periplasm] + H+ [periplasm] -> Ethanolamine [cytosol] + H+ [cytosol] | several | - | NP_252712.1 | -
Ethanesulfonate transport via ABC system (periplasm) | ATP [cytosol] + Ethanesulfonate [periplasm] + H2O [cytosol] -> ADP [cytosol] + Ethanesulfonate [cytosol] + H+ [cytosol] + Phosphate [cytosol] | several | - | NP_251286.1 or (NP_248874.1 and NP_250997.1) or (NP_251286.1 and NP_252527.1) or (NP_251289.1 and NP_252133.1) or (NP_248763.1 and NP_251286.1 and NP_252138.1) or (NP_252132.1 and NP_252133.1 and NP_252135.1) or (NP_252625.1 and NP_252626.1 and NP_252627.1) | -
Ethanol reversible transport via diffusion (periplasm) | Ethanol [periplasm] <-> Ethanol [cytosol] | several | - | none (spontaneous) | -
Fatty-acid--CoA ligase (isobutanoate transport via vectoral Co-A coupling) | ATP [cytosol] + Coenzyme A [cytosol] + H+ [periplasm] + Isobutyrate [periplasm] -> AMP [cytosol] + H+ [cytosol] + Isobutyryl-CoA [cytosol] + Diphosphate [cytosol] | several | - | - | -
Fatty-acid--CoA ligase (butanoate transport via vectoral Co-A coupling) | ATP [cytosol] + Butyrate (n-C4:0) [periplasm] + Coenzyme A [cytosol] + H+ [periplasm] -> AMP [cytosol] + Butanoyl-CoA [cytosol] + H+ [cytosol] + Diphosphate [cytosol] | several | - | - | -
Fatty-acid--CoA ligase (isovalerate transport via vectoral Co-A coupling) | 3-Methylbutanoic acid [periplasm] + ATP [cytosol] + Coenzyme A [cytosol] + H+ [periplasm] -> AMP [cytosol] + H+ [cytosol] + Isovaleryl-CoA [cytosol] + Diphosphate [cytosol] | several | - | - | -
Fatty-acid--CoA ligase (pentanoate / valerate transport via vectoral Co-A coupling) | ATP [cytosol] + Coenzyme A [cytosol] + H+ [periplasm] + Pentanoate [periplasm] -> AMP [cytosol] + H+ [cytosol] + Diphosphate [cytosol] + Pentanoyl-CoA [cytosol] | several | - | NP_251245.1 or NP_251989.1 or NP_251990.1 | -
Formaldehyde transport via diffusion (periplasm) | Formaldehyde [periplasm] <-> Formaldehyde [cytosol] | several | - | none (spontaneous) | -
Ferribactin  ABC system  cytoplasm to periplasm | ATP [cytosol] + Ferribactin Pputida KT2440 specific [cytosol] + H2O [cytosol] -> ADP [cytosol] + Ferribactin Pputida KT2440 specific [periplasm] + H+ [cytosol] + Phosphate [cytosol] | several | - | NP_251087.1 | -
Iron (III) transport via ABC system (GTP) (periplasm) | Iron (Fe3+) [periplasm] + GTP [cytosol] + H2O [cytosol] -> Iron (Fe3+) [cytosol] + GDP [cytosol] + H+ [cytosol] + Phosphate [cytosol] | several | - | NP_253362.1 | -
Enterochelin transport2 via ABC system periplasm | ATP [cytosol] + Enterochelin [cytosol] + H2O [cytosol] -> ADP [cytosol] + Enterochelin [periplasm] + H+ [cytosol] + Phosphate [cytosol] | several | - | NP_249937.1 | -
Enterochelin transport (secretion) | Enterochelin [cytosol] + H+ [periplasm] -> Enterochelin [periplasm] + H+ [cytosol] | several | - | NP_253312.1 | -
Ferulate transport via diffusion   periplasm | Ferulate [periplasm] <-> Ferulate [cytosol] | several | - | - | -
Fructose transport via PEP:Pyr PTS (f6p generating) (periplasm) | D-Fructose [periplasm] + Phosphoenolpyruvate [cytosol] -> D-Fructose 6-phosphate [cytosol] + Pyruvate [cytosol] | several | - | NP_249028.1 and NP_253156.1 | -
D-fructose transport via PEP:Pyr PTS (periplasm) | D-Fructose [periplasm] + Phosphoenolpyruvate [cytosol] -> D-Fructose 1-phosphate [cytosol] + Pyruvate [cytosol] | several | - | (NP_249028.1 and NP_253156.1) or (NP_252250.1 and NP_252252.1) | -
Fumarate transport via diffusion in (periplasm) | Fumarate [periplasm] <-> Fumarate [cytosol] | several | - | - | -
Fumarate transport via proton symport (2 H) (periplasm) | Fumarate [periplasm] + 2 H+ [periplasm] -> Fumarate [cytosol] + 2 H+ [cytosol] | several | - | NP_249874.1 | -
Sn-glycerol-3-phosphocholine transport via ABC system (periplasm) | ATP [cytosol] + Sn-Glycero-3-phosphocholine [periplasm] + H2O [cytosol] -> ADP [cytosol] + Sn-Glycero-3-phosphocholine [cytosol] + H+ [cytosol] + Phosphate [cytosol] | several | - | NP_251031.1 | -
Sn-glycerol-3-phosphoethanolamine transport via ABC system (periplasm) | ATP [cytosol] + Sn-Glycero-3-phosphoethanolamine [periplasm] + H2O [cytosol] -> ADP [cytosol] + Sn-Glycero-3-phosphoethanolamine [cytosol] + H+ [cytosol] + Phosphate [cytosol] | several | - | NP_251031.1 | -
Sn-glycerol-3-phosphoglycerol transport via ABC system (periplasm) | ATP [cytosol] + Glycerophosphoglycerol [periplasm] + H2O [cytosol] -> ADP [cytosol] + Glycerophosphoglycerol [cytosol] + H+ [cytosol] + Phosphate [cytosol] | several | - | NP_251031.1 | -
Sn-glycerol-3-phosphoethanolamine transport via ABC system (periplasm) | ATP [cytosol] + Sn-Glycero-3-phospho-1-inositol [periplasm] + H2O [cytosol] -> ADP [cytosol] + Sn-Glycero-3-phospho-1-inositol [cytosol] + H+ [cytosol] + Phosphate [cytosol] | several | - | NP_251031.1 | -
D-galactonate transport via proton symport (periplasm) | D-Galactonate [periplasm] + H+ [periplasm] -> D-Galactonate [cytosol] + H+ [cytosol] | several | - | NP_250900.1 | -
D-galactarte transport via proton symport, reversible (periplasm) | D-Galactarate [periplasm] + H+ [periplasm] -> D-Galactarate [cytosol] + H+ [cytosol] | several | - | NP_250900.1 or NP_250904.1 | -
Galactitol transport via PEP:Pyr PTS (periplasm) | Galactitol [periplasm] + Phosphoenolpyruvate [cytosol] -> Galactitol 1-phosphate [cytosol] + Pyruvate [cytosol] | several | - | NP_249028.1 and NP_253156.1 | -
D-galacturonate transport via proton symport, reversible (periplasm) | D-Galacturonate [periplasm] + H+ [periplasm] -> D-Galacturonate [cytosol] + H+ [cytosol] | several | - | NP_248932.1 or NP_253343.1 or (NP_252469.1 and NP_253856.1) | -
D-glucosamine transport via PEP:Pyr PTS (periplasm) | D-Glucosamine [periplasm] + Phosphoenolpyruvate [cytosol] -> D-Glucosamine 6-phosphate [cytosol] + Pyruvate [cytosol] | several | - | NP_249028.1 and NP_253156.1 | -
GAproton symport transport | Gallic acid [periplasm] + H+ [periplasm] -> Gallic acid [cytosol] + H+ [cytosol] | several | - | - | -
Glycaldehyde transport via ABC system  periplasm | ATP [cytosol] + Glycolaldehyde [periplasm] + H2O [cytosol] -> ADP [cytosol] + Glycolaldehyde [cytosol] + H+ [cytosol] + Phosphate [cytosol] | several | - | - | -
D-gluconate transport via proton symport, reversible (periplasm) | D-Gluconate [periplasm] + H+ [periplasm] -> D-Gluconate [cytosol] + H+ [cytosol] | several | - | NP_251012.1 | -
D-glucarate transport via proton symport, reversible (periplasm) | D-Glucarate [periplasm] + H+ [periplasm] -> D-Glucarate [cytosol] + H+ [cytosol] | several | - | NP_250900.1 or NP_250904.1 | -
D-glucuronate transport via proton symport, reversible (periplasm) | D-Glucuronate [periplasm] + H+ [periplasm] -> D-Glucuronate [cytosol] + H+ [cytosol] | several | - | NP_248932.1 or NP_253343.1 or (NP_252469.1 and NP_253856.1) | -
D-glucose transport via ABC system (periplasm) | ATP [cytosol] + D-Glucose [periplasm] + H2O [cytosol] -> ADP [cytosol] + D-Glucose [cytosol] + H+ [cytosol] + Phosphate [cytosol] | several | 3.6.3.17 | NP_251877.1 and NP_251878.1 and NP_251879.1 and NP_251880.1 | -
D-glucose transport via PEP:Pyr PTS (periplasm) | D-Glucose [periplasm] + Phosphoenolpyruvate [cytosol] -> D-Glucose 6-phosphate [cytosol] + Pyruvate [cytosol] | several | - | NP_249028.1 and NP_253156.1 | -
L-glutamine transport via ABC system (periplasm) | ATP [cytosol] + L-Glutamine [periplasm] + H2O [cytosol] -> ADP [cytosol] + L-Glutamine [cytosol] + H+ [cytosol] + Phosphate [cytosol] | several | 3.6.3.21 | (NP_249947.1 and NP_253762.1) or (NP_252881.1 and NP_253762.1) or (NP_253761.1 and NP_253762.1) | -
Glutarate reversible transport via symport  periplasm | Glutarate [periplasm] + H+ [periplasm] -> Glutarate [cytosol] + H+ [cytosol] | several | - | NP_254217.1 | -
L-glutamate transport via ABC system (periplasm) | ATP [cytosol] + L-Glutamate [periplasm] + H2O [cytosol] -> ADP [cytosol] + L-Glutamate [cytosol] + H+ [cytosol] + Phosphate [cytosol] | several | 3.6.3.21 | (NP_250892.1 and NP_250893.1) or (NP_250893.1 and NP_252881.1) or (NP_250892.1 and NP_250893.1 and NP_252881.1) or (NP_252547.1 and NP_252881.1 and NP_252882.1) or (NP_250030.1 and NP_250031.1 and NP_250032.1 and NP_250033.1) | -
4-aminobutyrate/glutamate antiport (periplasm) | 4-Aminobutanoate [cytosol] + L-Glutamate [periplasm] <-> 4-Aminobutanoate [periplasm] + L-Glutamate [cytosol] | several | - | - | -
4-aminobutyrate transport in via proton symport (periplasm) | 4-Aminobutanoate [periplasm] + H+ [periplasm] -> 4-Aminobutanoate [cytosol] + H+ [cytosol] | several | - | NP_248819.1 | -
L-glutamate transport via proton symport, reversible (periplasm) | L-Glutamate [periplasm] + H+ [periplasm] -> L-Glutamate [cytosol] + H+ [cytosol] | several | - | NP_254166.1 | -
Na+/glutamate symport (periplasm) | L-Glutamate [periplasm] + Sodium [periplasm] -> L-Glutamate [cytosol] + Sodium [cytosol] | several | - | NP_251866.1 | -
Sn-Glycerol 2-phosphate transport via ABC system (periplasm) | ATP [cytosol] + Glycerol 2-phosphate [periplasm] + H2O [cytosol] -> ADP [cytosol] + Glycerol 2-phosphate [cytosol] + H+ [cytosol] + Phosphate [cytosol] | several | - | NP_251031.1 | -
Sn-Glycerol 3-phosphate transport via ABC system (periplasm) | ATP [cytosol] + Glycerol 3-phosphate [periplasm] + H2O [cytosol] -> ADP [cytosol] + Glycerol 3-phosphate [cytosol] + H+ [cytosol] + Phosphate [cytosol] | several | 3.6.3.20 | NP_251031.1 | -
Glycerol-3-phosphate : phosphate antiporter (periplasm) | Glycerol 3-phosphate [periplasm] + Phosphate [cytosol] -> Glycerol 3-phosphate [cytosol] + Phosphate [periplasm] | several | - | NP_253922.1 | -
D-glycerate transport via proton symport, reversible (periplasm) | (R)-Glycerate [periplasm] + H+ [periplasm] -> (R)-Glycerate [cytosol] + H+ [cytosol] | several | - | NP_250900.1 | -
Glycolate transport via proton symport, reversible (periplasm) | Glycolate [periplasm] + H+ [periplasm] -> Glycolate [cytosol] + H+ [cytosol] | several | - | NP_253458.1 | -
Glycolate transport via sodium symport (periplasm) | Glycolate [periplasm] + Sodium [periplasm] -> Glycolate [cytosol] + Sodium [cytosol] | several | - | NP_251924.1 | -
Glycerol transport via channel (periplasm) | Glycerol [cytosol] <-> Glycerol [periplasm] | several | - | NP_252271.1 (can also be spontaneous) | -
Guanosine transport out via proton antiport (periplasm) | Guanosine [cytosol] + H+ [periplasm] -> Guanosine [periplasm] + H+ [cytosol] | several | - | NP_250909.1 | -
Glutathione export via ABC system (cytoplasm to periplasm) | ATP [cytosol] + Reduced glutathione [cytosol] + H2O [cytosol] -> ADP [cytosol] + Reduced glutathione [periplasm] + H+ [cytosol] + Phosphate [cytosol] | several | - | NP_249551.1 or NP_250567.1 | -
Guanine transport in via proton symport (periplasm) | Guanine [periplasm] + H+ [periplasm] -> Guanine [cytosol] + H+ [cytosol] | several | - | NP_250198.1 or NP_250210.1 | -
Guanine transport via diffusion (periplasm) | Guanine [periplasm] <-> Guanine [cytosol] | several | - | NP_248856.1 | -
H2O transport via diffusion (periplasm) | H2O [periplasm] <-> H2O [cytosol] | several | - | NP_252723.1 (can also be spontaneous) | -
Hydrogen transport diffusion (periplasm) | Hydrogen [periplasm] <-> Hydrogen [cytosol] | several | - | none (spontaneous) | -
S 3 Hydroxyacetylthio acid transport diffusion C40   periplasm | 3 Hydroxy 4 acetylthiobutanoic acid [periplasm] <-> 3 Hydroxy 4 acetylthiobutanoic acid [cytosol] | several | - | - | -
L-histidine transport via ABC system (periplasm) | ATP [cytosol] + H2O [cytosol] + L-Histidine [periplasm] -> ADP [cytosol] + H+ [cytosol] + L-Histidine [cytosol] + Phosphate [cytosol] | several | 3.6.3.21 | (NP_252547.1 and NP_252881.1 and NP_252882.1) or (NP_251613.1 and NP_251614.1 and NP_251615.1 and NP_251616.1) | -
L-histidine reversible transport via proton symport (periplasm) | H+ [periplasm] + L-Histidine [periplasm] -> H+ [cytosol] + L-Histidine [cytosol] | several | - | NP_248911.1 or NP_250683.1 | -
L-homoserineserine efflux via proton symport | H+ [periplasm] + L-Homoserine [cytosol] -> H+ [cytosol] + L-Homoserine [periplasm] | several | - | NP_250051.1 or NP_253936.1 | -
Hypoxanthine transport in via proton symport (periplasm) | H+ [periplasm] + Hypoxanthine [periplasm] -> H+ [cytosol] + Hypoxanthine [cytosol] | several | - | NP_250210.1 | -
Hypoxanthine transport (periplasm) | Hypoxanthine [periplasm] <-> Hypoxanthine [cytosol] | several | - | - | -
Citrate transport via sodium symport  periplasm | Isocitrate [periplasm] + Sodium [periplasm] -> Isocitrate [cytosol] + Sodium [cytosol] | several | - | NP_249443.1 and NP_249444.1 and NP_249445.1 | -
Isocitrate transport in via proton symport | H+ [periplasm] + Isocitrate [periplasm] -> H+ [cytosol] + Isocitrate [cytosol] | several | - | NP_253033.1 or NP_254155.1 | -
Isocitrate transport periplasm | Isocitrate [periplasm] -> Isocitrate [cytosol] | several | - | NP_250897.1 and NP_250899.1 | -
Indole transport via proton symport, irreversible (periplasm) | H+ [periplasm] + Indole [periplasm] -> H+ [cytosol] + Indole [cytosol] | several | - | NP_253289.1 or (NP_250708.1 and NP_253289.1) or (NP_253289.1 and NP_253661.1) or (NP_250708.1 and NP_253289.1 and NP_253661.1) | -
Indole transport via proton symport, reversible (periplasm) | H+ [periplasm] + Indole [periplasm] -> H+ [cytosol] + Indole [cytosol] | several | - | NP_254121.1 | -
Inosine transport out via proton antiport (perisplasm) | H+ [periplasm] + Inosine [cytosol] -> H+ [cytosol] + Inosine [periplasm] | several | - | NP_250909.1 | -
Isethionate transport via ABC system (periplasm) | ATP [cytosol] + H2O [cytosol] + Isethionic acid [periplasm] -> ADP [cytosol] + H+ [cytosol] + Isethionic acid [cytosol] + Phosphate [cytosol] | several | - | NP_251286.1 or (NP_248874.1 and NP_250997.1) or (NP_251286.1 and NP_252527.1) or (NP_251289.1 and NP_252133.1) or (NP_252626.1 and NP_252627.1) or (NP_248763.1 and NP_251286.1 and NP_252138.1) or (NP_252132.1 and NP_252133.1 and NP_252135.1) or (NP_252625.1 and NP_252626.1 and NP_252627.1) | -
Lactose transport via proton aniport (periplasm) | H+ [periplasm] + Lactose [cytosol] -> H+ [cytosol] + Lactose [periplasm] | several | - | NP_251623.1 or NP_252802.1 or NP_253045.1 | -
L-cysteate transport via ABC system (periplasm) | L-Cysteate [periplasm] + ATP [cytosol] + H2O [cytosol] -> L-Cysteate [cytosol] + ADP [cytosol] + H+ [cytosol] + Phosphate [cytosol] | several | - | NP_248874.1 and NP_250997.1 | -
L-lactate reversible transport via proton symport (periplasm) | H+ [periplasm] + L-Lactate [periplasm] -> H+ [cytosol] + L-Lactate [cytosol] | several | - | NP_253458.1 | -
D-Malate transport via proton symport (2 H) (periplasm) | 2 H+ [periplasm] + D-Malate [periplasm] -> 2 H+ [cytosol] + D-Malate [cytosol] | several | - | NP_249874.1 | -
Maltohexaose transport via ABC system (periplasm) | ATP [cytosol] + H2O [cytosol] + Maltohexaose [periplasm] -> ADP [cytosol] + H+ [cytosol] + Maltohexaose [cytosol] + Phosphate [cytosol] | several | - | NP_251031.1 | -
Maltose transport via ABC system (periplasm) | ATP [cytosol] + H2O [cytosol] + Maltose [periplasm] -> ADP [cytosol] + H+ [cytosol] + Maltose [cytosol] + Phosphate [cytosol] | several | 3.6.3.19 | NP_251031.1 | -
Maltose transport via PEP:Pyr PTS (periplasm) | Maltose [periplasm] + Phosphoenolpyruvate [cytosol] -> Maltose 6'-phosphate [cytosol] + Pyruvate [cytosol] | several | - | NP_249028.1 and NP_253156.1 | -
2-O-alpha-mannosyl-D-glycerate transport via PEP:Pyr PTS (periplasm) | 2(alpha-D-Mannosyl)-D-glycerate [periplasm] + Phosphoenolpyruvate [cytosol] -> 2(alpha-D-Mannosyl-6-phosphate)-D-glycerate [cytosol] + Pyruvate [cytosol] | several | - | NP_249028.1 and NP_253156.1 | -
D-mannose transport via PEP:Pyr PTS (periplasm) | D-Mannose [periplasm] + Phosphoenolpyruvate [cytosol] -> D-Mannose 6-phosphate [cytosol] + Pyruvate [cytosol] | several | - | NP_249028.1 and NP_253156.1 | -
Methanol reversible transport via diffusion (periplasm) | Methanol [periplasm] <-> Methanol [cytosol] | several | - | none (spontaneous) | -
D-methionine transport via ABC system (periplasm) | ATP [cytosol] + H2O [cytosol] + D-Methionine [periplasm] -> ADP [cytosol] + H+ [cytosol] + D-Methionine [cytosol] + Phosphate [cytosol] | several | - | NP_249065.1 or (NP_251039.1 and NP_251040.1 and NP_251041.1) or (NP_254190.1 and NP_254191.1 and NP_254192.1) | -
Magnesium transport in via proton symport (periplasm) | H+ [periplasm] + Magnesium [periplasm] -> H+ [cytosol] + Magnesium [cytosol] | several | - | NP_250464.1 or NP_253955.1 | -
Manganese transport in via permease (no H+) | Manganese [cytosol] -> Manganese [periplasm] | several | - | NP_251600.1 | -
Mannitol transport via PEP:Pyr PTS (periplasm) | D-Mannitol [periplasm] + Phosphoenolpyruvate [cytosol] -> D-Mannitol 1-phosphate [cytosol] + Pyruvate [cytosol] | several | - | NP_249028.1 and NP_253156.1 | -
Methanesulfonate transport via ABC system (periplasm) | ATP [cytosol] + H2O [cytosol] + Methanesulfonate [periplasm] -> ADP [cytosol] + H+ [cytosol] + Methanesulfonate [cytosol] + Phosphate [cytosol] | several | - | NP_251286.1 or (NP_248874.1 and NP_250997.1) or (NP_251286.1 and NP_252527.1) or (NP_251289.1 and NP_252133.1) or (NP_248763.1 and NP_251286.1 and NP_252138.1) or (NP_252132.1 and NP_252133.1 and NP_252135.1) or (NP_252625.1 and NP_252626.1 and NP_252627.1) | -
Passive diffusion | M-Xylene [periplasm] <-> M-Xylene [cytosol] | several | - | - | -
Nicotinic acid transport via proton symport  periplasm | H+ [periplasm] + Nicotinate [periplasm] -> H+ [cytosol] + Nicotinate [cytosol] | several | - | NP_252815.1 | -
Ammonia transport out via proton antiport | H+ [periplasm] + Ammonium [cytosol] -> H+ [cytosol] + Ammonium [periplasm] | several | - | NP_253708.3 | -
Nickel transport out via antiport (periplasm) | H+ [periplasm] + Potassium [periplasm] + Nickel [cytosol] -> H+ [cytosol] + Potassium [cytosol] + Nickel [periplasm] | several | - | NP_249088.1 or NP_252895.1 or (NP_248848.1 and NP_252895.1) | -
NMN permease (periplasm) | NMN [periplasm] -> NMN [cytosol] | several | - | NP_250648.1 | -
Nitrate transport via ABC system (periplasm) | ATP [cytosol] + H2O [cytosol] + Nitrate [periplasm] -> ADP [cytosol] + H+ [cytosol] + Nitrate [cytosol] + Phosphate [cytosol] | several | 3.6.3.26 | NP_250477.1 or (NP_248876.1 and NP_250477.1) or (NP_250477.1 and NP_252204.1) or (NP_248876.1 and NP_250477.1 and NP_252204.1) or (NP_250984.1 and NP_250985.1 and NP_250986.1) or (NP_251017.1 and NP_251018.1 and NP_251019.1) | -
Nitrate transport in via proton symport (periplasm) | H+ [periplasm] + Nitrate [periplasm] -> H+ [cytosol] + Nitrate [cytosol] | several | - | NP_250474.1 or NP_252566.1 | -
Oxaloacetate transport via proton symport 2 H  periplasm | 2 H+ [periplasm] + Oxaloacetate [periplasm] -> 2 H+ [cytosol] + Oxaloacetate [cytosol] | several | - | NP_249874.1 | -

Subsystem: Transport, Inner Membrane